Organism: Homo sapiens
Category: Metabolite Pathway / Metabolic

## Description
A triglyceride (TG, triacylglycerol, TAG, or triacylglyceride) is an ester derived from glycerol and three fatty acids. Triglycerides are the main constituents of body fat in humans and other animals, as well as vegetable fat. They are also present in the blood to enable the bidirectional transference of adipose fat and blood glucose from the liver, and are a major component of human skin oils. (Wikipedia) De novo biosynthesis of triglycerides is also known as the phosphatidic acid pathway, and it is mainly associated with the liver and adipose tissue. All membrane-localized enzymes are coloured dark green in the image. First, dihydroxyacetone phosphate (or glycerone phosphate) from glycolysis is used by the cytosolic enzyme glycerol-3-phosphate dehydrogenase [NAD(+)] to synthesize sn-glycerol 3-phosphate. Second, the mitochondrial outer membrane enzyme glycerol-3-phosphate acyltransferase esterifies an acyl-group to the sn-1 position of sn-glycerol 3-phosphate to form 1-acyl-sn-glycerol 3-phosphate (lysophosphatidic acid or LPA). The next three steps are localized to the endoplasmic reticulum membrane. The enzyme 1-acyl-sn-glycerol-3-phosphate acyltransferase converts LPA into phosphatidic acid (1,2-diacyl-sn-glycerol 3-phosphate) by esterifying an acyl-group to the sn-2 position of the glycerol backbone. Next, magnesium-dependent phosphatidate phosphatase catalyzes the conversion of phosphatidic acid into diacylglycerol. Last, the enzyme diacylglycerol O-acyltransferase synthesizes triacylglycerol from diacylglycerol and a fatty acyl-CoA.

## Proteins
Glycerol-3-phosphate acyltransferase 1, mitochondrial (GPAM, Q9HCL2); Glycerol-3-phosphate dehydrogenase [NAD(+)], cytoplasmic (GPD1, P21695); 1-acyl-sn-glycerol-3-phosphate acyltransferase alpha (AGPAT1, Q99943); Diacylglycerol O-acyltransferase 1 (DGAT1, O75907); Phosphatidate phosphatase LPIN1 (LPIN1, Q14693)

## Metabolites
Coenzyme A; DG(16:0/24:1(15Z)/0:0); Dihydroxyacetone phosphate; Glycerol 3-phosphate; Hydrogen Ion; LPA(16:0/0:0); Meadoyl-CoA; NAD; NADH; Nervonoyl-CoA; PA(16:0/24:1(15Z)); Palmityl-CoA; Phosphate; TG(16:0/24:1(15Z)/20:3(5Z,8Z,11Z)); Water

## Reactions
1. NADH + Dihydroxyacetone phosphate + Hydrogen Ion => NAD + Glycerol 3-phosphate; catalysed by Glycerol-3-phosphate dehydrogenase [NAD(+)], cytoplasmic (GPD1)
2. Palmityl-CoA + Glycerol 3-phosphate => Coenzyme A + LPA(16:0/0:0); catalysed by Glycerol-3-phosphate acyltransferase 1, mitochondrial (GPAM)
3. Nervonoyl-CoA + LPA(16:0/0:0) => Coenzyme A + PA(16:0/24:1(15Z)); catalysed by 1-acyl-sn-glycerol-3-phosphate acyltransferase alpha (AGPAT1)
4. Water + PA(16:0/24:1(15Z)) => DG(16:0/24:1(15Z)/0:0) + Phosphate; catalysed by Phosphatidate phosphatase LPIN1 (LPIN1)
5. DG(16:0/24:1(15Z)/0:0) + Meadoyl-CoA => Coenzyme A + TG(16:0/24:1(15Z)/20:3(5Z,8Z,11Z)); catalysed by Diacylglycerol O-acyltransferase 1 (DGAT1)

## Linked pathways
Glycolysis via Dihydroxyacetone phosphate

## References
PMID 18238778, PMID 21873652, PMID 16214399, PMID 8944226, PMID 24549054, PMID 7772607, PMID 14702039, PMID 17974005

Pathway: De Novo Triacylglycerol Biosynthesis TG(16:0/24:1(15Z)/20:3(5Z,8Z,11Z)) (SMP0017935, PW018810)